One subsystem of AGORA2 Streptococcus mutans TCI 177, a genome-scale metabolic model of Streptococcus mutans TCI 177, version 2.01: 6 reactions and 11 genes.

reaction | equation | compartment | EC | gene rule | PMID
D-Glutamate hydro-lyase (cyclizing) | D-Glutamate <-> 5-Oxo-D-proline + H2O | cytosol | - | K9C_RS0103490 or pheA | -
glutamate racemase | D-Glutamate <-> L-glutamate | cytosol | 5.1.1.3 | (K9C_RS0107685 or racE) or I6L88_RS05240 | -
ATP:L-glutamate 1-phosphotransferase | ATP + L-glutamate + H+ <-> ADP + L-Glutamyl 1-phosphate | cytosol | - | K9C_RS0101590 or WP_002262488.1 | -
Glutamine Synthetase | ATP + L-glutamate + Ammonium -> ADP + L-glutamine + H+ + phosphate | cytosol | 6.3.1.2 | K9C_RS0101605 | -
L-Glutamate:NADP+ oxidoreductase (transaminating) | 2 L-glutamate + NADP+ <-> 2-Oxoglutarate + L-glutamine + H+ + NADPH | cytosol | 1.4.1.13 | unknown gene and (K9C_RS0101615 or K9C_RS0101610) | -
glutamate dehydrogenase (NADP) | L-glutamate + H2O + NADP+ <-> 2-Oxoglutarate + H+ + NADPH + Ammonium | cytosol | 1.4.1.4 | K9C_RS0104045 | -

Subsystem: Glutamate metabolism